1249651.3 (emmamglass/Bacterial_Pathogens_GENRE_Database): Monoterpenoid biosynthesis
Organism: Ehrlichia chaffeensis str. Heartland
3 reactions and 1 gene.
The model file names no subsystems; reactions are grouped by the subsystem or pathway that their identifiers have in BiGG, VMH, KEGG or MetaCyc, so a group may be only a fragment of its pathway.

1. (-)-Limonene,NADPH:oxygen oxidoreductase (6-hydroxylating), EC 1.14.13.48
   Limonene + NADPH + O2 + H+ -> (-)-trans-Carveol + H2O + NADP  (cytosol)
   Genes: ag:AAC25032

2. Carveol Dehydrogenase, EC 1.1.1.243
   NADP + (-)-trans-Carveol <-> Carvol + NADPH + H+  (cytosol)
   Genes: ag:AAC25032

3. (-)-Limonene,NADPH:oxygen oxidoreductase (7-hydroxylating), EC 1.14.13.49
   NADPH + O2 + H+ + Limonene -> Perillyl alcohol + H2O + NADP  (cytosol)
   Genes: ag:AAC25032